iUTI89_1310 (pascalaldo/bigg_models_data): Glutamate Metabolism
Organism: an organism or community that the file does not name
6 reactions and 9 genes.

1. glutaminase (GLUNpp), EC 1.4.1.13, 1.4.7.1, 3.5.1.2
   H2O + L-Glutamine -> Ammonium + L-Glutamate  (periplasm)
   Genes: UTI89_C3346

2. glutamine synthetase (GLNS), EC 6.3.1.2
   ATP + Ammonium + L-Glutamate -> Phosphate + H+ + L-Glutamine + ADP  (cytosol)
   Genes: UTI89_C4459

3. glutaminase (GLUN), EC 1.4.1.13, 1.4.7.1, 3.5.1.2
   L-Glutamine + H2O -> L-Glutamate + Ammonium  (cytosol)
   Genes: UTI89_C2008 or UTI89_C0516 or UTI89_C1743

4. Glutamate Decarboxylase (GLUDC), EC 4.1.1.15
   H+ + L-Glutamate -> CO2 + 4-Aminobutanoate  (cytosol)
   Genes: UTI89_C1707

5. glutamate dehydrogenase (NADP) (GLUDy), EC 1.4.1.13, 1.4.1.3, 1.4.1.4
   H2O + Nicotinamide adenine dinucleotide phosphate + L-Glutamate <-> H+ + Ammonium + Nicotinamide adenine dinucleotide phosphate - reduced + 2-Oxoglutarate  (cytosol)
   Genes: UTI89_C1957

6. glutamate synthase (NADPH) (GLUSy), EC 1.4.1.13
   H+ + Nicotinamide adenine dinucleotide phosphate - reduced + L-Glutamine + 2-Oxoglutarate -> 2 L-Glutamate + Nicotinamide adenine dinucleotide phosphate  (cytosol)
   Genes: UTI89_C3649 and UTI89_C3650